407148.6 (emmamglass/Bacterial_Pathogens_GENRE_Database): Taurine and hypotaurine metabolism
Organism: Campylobacter jejuni subsp. jejuni 81116
3 reactions and 3 genes.
The model file names no subsystems; reactions are grouped by the subsystem or pathway that their identifiers have in BiGG, VMH, KEGG or MetaCyc, so a group may be only a fragment of its pathway.
The model names genes by KEGG entries, such as cju:C8J_0656. These are probably homologs, not this organism's own genes.

- Phosphate + Acetyl-CoA <-> CoA + Acetylphosphate in the cytosol. Acetyl-Coa:Phosphate Acetyltransferase (EC 2.3.1.8), encoded by cju:C8J_0656.
- ATP + Acetate <-> ADP + Acetylphosphate in the cytosol. Acetate Kinase (Ec:2.7.2.1) (EC 2.7.2.15), encoded by cju:C8J_0657.
- Taurine + (5-L-Glutamyl)-peptide <-> 5-Glutamyl-taurine + Peptide in the cytosol. (5-L-Glutamyl)-Peptide:Taurine 5-Glutamyltransferase (EC 2.3.2.2), encoded by cju:C8J_0033.